A KEGG organism pathway
Organism: Clostridium botulinum H04402 065 (Prokaryotes > Bacteria > Clostridia > Clostridium)
Genes are placed on KEGG's reference pathway by orthology. The organism may not use every step.

Reactions
  L-Alanine <=> D-Alanine (R00401, EC 5.1.1.1). Catalysed by alanine racemase: H04402_01735, H04402_03497.
  D-Alanine => D-Alanyl-D-alanine. ATP + 2 D-Alanine <=> ADP + Orthophosphate + D-Alanyl-D-alanine (R01150, EC 6.3.2.4). Catalysed by D-alanine-D-alanine ligase: H04402_00472.
  D-Glutamine => D-Glutamate. D-Glutamine + H2O <=> D-Glutamate + Ammonia (R01579, EC 3.5.1.2). Catalysed by glutaminase: H04402_02888.
  D-Glutamate => UDP-N-acetylmuramoyl-L-alanyl-D-glutamate. ATP + UDP-N-acetylmuramoyl-L-alanine + D-Glutamate <=> ADP + Orthophosphate + UDP-N-acetylmuramoyl-L-alanyl-D-glutamate (R02783, EC 6.3.2.9). Catalysed by UDP-N-acetylmuramoylalanine--D-glutamate ligase: H04402_03620.
  L-Glutamate <=> D-Glutamate (R00260, EC 5.1.1.3). Catalysed by glutamate racemase: H04402_03664.
  L-Ornithine <=> D-Ornithine (R00672, EC 5.1.1.12). Catalysed by ornithine racemase: H04402_01999, H04402_02029.
  L-Proline <=> D-Proline (R01255, EC 5.1.1.4). Catalysed by proline racemase: H04402_02502.
  D-Proline => 5-Aminopentanoate. 5-Aminopentanoate <=> D-Proline (R02825, EC 1.21.4.1). Catalysed by D-proline reductase (dithiol) PrdA: H04402_02492, H04402_02508; D-proline reductase (dithiol) PrdB: H04402_02490, H04402_02506.
  LL-2,6-Diaminoheptanedioate <=> meso-2,6-Diaminoheptanedioate (R02735, EC 5.1.1.7). Catalysed by diaminopimelate epimerase: H04402_01925.
  meso-2,6-Diaminoheptanedioate => L-Lysine. meso-2,6-Diaminoheptanedioate <=> L-Lysine + CO2 (R00451, EC 4.1.1.20). Catalysed by diaminopimelate decarboxylase: H04402_03429.

This pathway is D-Amino acid metabolism - Clostridium botulinum H04402 065.
KEGG pathway cbj00470
Class: Metabolism > Metabolism of other amino acids
